L-Carnitine Degradation I (SMP0484809)

Organism: Bacteroides coprocola
Category: Metabolite Pathway / Metabolic
Propagated by homology from SMP0002051

Summary
L-Carnitine can stimulate anaerobic growth of E.coli when exogenous electron acceptors (i.e. nitrate, etc.) are absent. During anaerobic growth, E.coli can reduce L-carnitine to γ-butyrobetaine by CoA-linked intermediates when carbon and nitrogen are present in the system. Therefore, L-carnitine may act as external electron acceptor for anaerobic growth as well as generation of an osmoprotectant for cell.